Lactobacillus collinoides strain 237 (Tjmoutinho/Lactobacillus): Transport
Organism: Secundilactobacillus collinoides
106 reactions and 104 genes.
The model file names no subsystems; reactions are grouped by the subsystem or pathway that their identifiers have in BiGG, VMH, KEGG or MetaCyc, so a group may be only a fragment of its pathway.

1. hydrogenase (ubiquinone-8: 2 protons), EC 1.18.99.1
   2 H+ [cytosol] + H2 [cytosol] + Ubiquinone-8 [cytosol] -> 2 H+ [extracellular] + Ubiquinol-8 [cytosol]
   Genes: 33960_._6_._peg_._1866

2. L-methionine R-oxide transport via ABC system
   H2O [cytosol] + ATP [cytosol] + L-methionine R-oxide [extracellular] -> ADP [cytosol] + Phosphate [cytosol] + H+ [cytosol] + L-methionine R-oxide [cytosol]
   Genes: (33960_._6_._peg_._2329 or 33960_._6_._peg_._3559) and (33960_._6_._peg_._2330 or 33960_._6_._peg_._3560)

3. Lead (Pb+2) ABC transporter
   H2O [cytosol] + ATP [cytosol] + Pb [cytosol] -> ADP [cytosol] + Phosphate [cytosol] + H+ [cytosol] + Pb [extracellular]
   Genes: 33960_._6_._peg_._1208 or 33960_._6_._peg_._2537 or 33960_._6_._peg_._2588

4. glycine transport in/out via proton symport, EC 2.A.3.1.-
   Glycine [extracellular] + H+ [extracellular] <-> Glycine [cytosol] + H+ [cytosol]
   Genes: 33960_._6_._peg_._1093 or 33960_._6_._peg_._3501

5. oligopeptide-transporting ATPase, EC 3.6.3.23, 3.A.1.5.-
   H2O [cytosol] + ATP [cytosol] + L-alanylglycine [extracellular] -> ADP [cytosol] + Phosphate [cytosol] + H+ [cytosol] + L-alanylglycine [cytosol]
   Genes: 33960_._6_._peg_._2405 or 33960_._6_._peg_._2407 or 33960_._6_._peg_._2406 or (33960_._6_._peg_._1085 or 33960_._6_._peg_._1159 or 33960_._6_._peg_._1632 or 33960_._6_._peg_._1633 or 33960_._6_._peg_._1851 or 33960_._6_._peg_._2409 or 33960_._6_._peg_._2410 or 33960_._6_._peg_._251 or 33960_._6_._peg_._2854 or 33960_._6_._peg_._394 or 33960_._6_._peg_._567 or 33960_._6_._peg_._876)

6. Dipeptide transport via ABC system (ala-thr), EC 3.A.1.5.-
   H2O [cytosol] + ATP [cytosol] + ala-L-Thr-L [extracellular] -> ADP [cytosol] + Phosphate [cytosol] + H+ [cytosol] + ala-L-Thr-L [cytosol]
   Genes: 33960_._6_._peg_._2405 or 33960_._6_._peg_._2407 or 33960_._6_._peg_._2406 or (33960_._6_._peg_._1085 or 33960_._6_._peg_._1159 or 33960_._6_._peg_._1632 or 33960_._6_._peg_._1633 or 33960_._6_._peg_._1851 or 33960_._6_._peg_._2409 or 33960_._6_._peg_._2410 or 33960_._6_._peg_._251 or 33960_._6_._peg_._2854 or 33960_._6_._peg_._394 or 33960_._6_._peg_._567 or 33960_._6_._peg_._876)

7. Dipeptide transport via ABC system (ala-glu), EC 3.A.1.5.-
   H2O [cytosol] + ATP [cytosol] + ala-L-glu-L [extracellular] -> ADP [cytosol] + Phosphate [cytosol] + H+ [cytosol] + ala-L-glu-L [cytosol]
   Genes: 33960_._6_._peg_._2405 or 33960_._6_._peg_._2407 or 33960_._6_._peg_._2406 or (33960_._6_._peg_._1085 or 33960_._6_._peg_._1159 or 33960_._6_._peg_._1632 or 33960_._6_._peg_._1633 or 33960_._6_._peg_._1851 or 33960_._6_._peg_._2409 or 33960_._6_._peg_._2410 or 33960_._6_._peg_._251 or 33960_._6_._peg_._2854 or 33960_._6_._peg_._394 or 33960_._6_._peg_._567 or 33960_._6_._peg_._876)

8. salicin transport via PEP:Pyr PTS
   Phosphoenolpyruvate [cytosol] + Salicin [extracellular] <-> Pyruvate [cytosol] + Salicin-6P [cytosol]
   Genes: 33960_._6_._peg_._1927

9. D-glucosamine transport via PEP:Pyr PTS
   Phosphoenolpyruvate [cytosol] + GLUM [extracellular] <-> Pyruvate [cytosol] + D-Glucosamine phosphate [cytosol]
   Genes: 33960_._6_._peg_._1927

10. D-fructose transport via PEP:Pyr PTS
   Phosphoenolpyruvate [cytosol] + D-Fructose [extracellular] <-> Pyruvate [cytosol] + D-fructose-1-phosphate [cytosol]
   Genes: 33960_._6_._peg_._1927

11. mannitol transport via PEP:Pyr PTS
   Phosphoenolpyruvate [cytosol] + D-Mannitol [extracellular] <-> Pyruvate [cytosol] + D-mannitol-1-phosphate [cytosol]
   Genes: 33960_._6_._peg_._1927

12. maltose transport via PEP:Pyr PTS
   Phosphoenolpyruvate [cytosol] + Maltose [extracellular] <-> Pyruvate [cytosol] + maltose-6-phosphate [cytosol]
   Genes: 33960_._6_._peg_._1927

13. sucrose transport via PEP:Pyr PTS
   Phosphoenolpyruvate [cytosol] + Sucrose [extracellular] <-> Pyruvate [cytosol] + 6-Phosphosucrose [cytosol]
   Genes: 33960_._6_._peg_._1927

14. Galactitol transport via PEP:Pyr PTS
   Phosphoenolpyruvate [cytosol] + Dulcose [extracellular] <-> Pyruvate [cytosol] + Galactitol 1-phosphate [cytosol]
   Genes: 33960_._6_._peg_._1927 and 33960_._6_._peg_._2655

15. N-Acetyl-D-glucosamine transport via PEP:Pyr PTS
   Phosphoenolpyruvate [cytosol] + N-Acetyl-D-glucosamine [extracellular] <-> Pyruvate [cytosol] + N-Acetyl-D-glucosamine 6-phosphate [cytosol]
   Genes: 33960_._6_._peg_._1927

16. arbutin transport via PEP:Pyr PTS
   Phosphoenolpyruvate [cytosol] + Ursin [extracellular] <-> Pyruvate [cytosol] + Arbutin-6P [cytosol]
   Genes: 33960_._6_._peg_._1927

17. D-sorbitol transport via PEP:Pyr PTS
   Phosphoenolpyruvate [cytosol] + Sorbitol [extracellular] <-> Pyruvate [cytosol] + Sorbitol 6-phosphate [cytosol]
   Genes: 33960_._6_._peg_._1927

18. D-mannose transport via PEP:Pyr PTS
   Phosphoenolpyruvate [cytosol] + D-Mannose [extracellular] <-> Pyruvate [cytosol] + D-mannose-6-phosphate [cytosol]
   Genes: 33960_._6_._peg_._1799 or ((33960_._6_._peg_._1801 or 33960_._6_._peg_._1802) and (33960_._6_._peg_._1801 or 33960_._6_._peg_._1802) and 33960_._6_._peg_._1800 and 33960_._6_._peg_._1927)

19. D-glucose transport via PEP:Pyr PTS
   D-Glucose [extracellular] + Phosphoenolpyruvate [cytosol] <-> Pyruvate [cytosol] + D-glucose-6-phosphate [cytosol]
   Genes: 33960_._6_._peg_._1927

20. trehalose transport via PEP:Pyr PTS
   Phosphoenolpyruvate [cytosol] + TRHL [extracellular] <-> Pyruvate [cytosol] + Trehalose 6-phosphate [cytosol]
   Genes: 33960_._6_._peg_._1927

21. Cadmium-translocating P-type ATPase, EC 3.6.3.3, 3.6.3.46, 3.A.3.-.-
   H2O [cytosol] + ATP [cytosol] + Cd2+ [cytosol] -> ADP [cytosol] + Phosphate [cytosol] + H+ [cytosol] + Cd2+ [extracellular]
   Genes: 33960_._6_._peg_._1208 or 33960_._6_._peg_._2537 or 33960_._6_._peg_._2588

22. ATP phosphohydrolase (glycerol-3-phosphate-importing), EC 3.6.3.20, 7.6.2.j
   H2O [cytosol] + ATP [cytosol] + Glycerol-3-phosphate [extracellular] -> ADP [cytosol] + Phosphate [cytosol] + H+ [cytosol] + Glycerol-3-phosphate [cytosol]
   Genes: 33960_._6_._peg_._1014 or 33960_._6_._peg_._1013

23. H2Ot5
   H2O [cytosol] -> H2O [extracellular]

24. Na+/glutamate symport
   L-Glutamate [extracellular] + Na+ [extracellular] <-> L-Glutamate [cytosol] + Na+ [cytosol]
   Genes: 33960_._6_._peg_._519

25. GLUt2
   L-Glutamate [extracellular] + H+ [extracellular] <-> L-Glutamate [cytosol] + H+ [cytosol]
   Genes: 33960_._6_._peg_._1359 or 33960_._6_._peg_._1555

26. NAD(P) transhydrogenase, EC 1.6.1.1
   NADH [cytosol] + NADP [cytosol] + 2 H+ [extracellular] <-> NAD [cytosol] + NADPH [cytosol] + 2 H+ [cytosol]
   Genes: (33960_._6_._peg_._2373 or 33960_._6_._peg_._2374) and 33960_._6_._peg_._2372

27. L-arabinose transport via proton symport
   H+ [extracellular] + L-Arabinose [extracellular] <-> H+ [cytosol] + L-Arabinose [cytosol]
   Genes: 33960_._6_._peg_._499

28. oligopeptide-transporting ATPase, EC 3.6.3.23, 3.A.1.5.-
   H2O [cytosol] + ATP [cytosol] + Cys-Gly [extracellular] -> ADP [cytosol] + Phosphate [cytosol] + H+ [cytosol] + Cys-Gly [cytosol]
   Genes: 33960_._6_._peg_._2405 or 33960_._6_._peg_._2407 or 33960_._6_._peg_._2406 or (33960_._6_._peg_._1085 or 33960_._6_._peg_._1159 or 33960_._6_._peg_._1632 or 33960_._6_._peg_._1633 or 33960_._6_._peg_._1851 or 33960_._6_._peg_._2409 or 33960_._6_._peg_._2410 or 33960_._6_._peg_._251 or 33960_._6_._peg_._2854 or 33960_._6_._peg_._394 or 33960_._6_._peg_._567 or 33960_._6_._peg_._876)

29. D-gluconate transport via proton symport, reversible
   H+ [extracellular] + GLCN [extracellular] <-> H+ [cytosol] + GLCN [cytosol]
   Genes: 33960_._6_._peg_._1544 or 33960_._6_._peg_._1885 or 33960_._6_._peg_._70

30. Ammonia transport via diffusion
   NH3 [extracellular] <-> NH3 [cytosol]
   Genes: 33960_._6_._peg_._2148

31. arginine/ornithine antiporter
   L-Arginine [extracellular] + Ornithine [cytosol] <-> L-Arginine [cytosol] + Ornithine [extracellular]
   Genes: 33960_._6_._peg_._1150 or 33960_._6_._peg_._783 or 33960_._6_._peg_._788 or 33960_._6_._peg_._997

32. nickel transport via ABC system, EC 3.6.3.24, 7.2.2.i
   H2O [cytosol] + ATP [cytosol] + Ni2+ [extracellular] -> ADP [cytosol] + Phosphate [cytosol] + H+ [cytosol] + Ni2+ [cytosol]
   Genes: 33960_._6_._peg_._1848 or 33960_._6_._peg_._3427 or 33960_._6_._peg_._517

33. iron (II) transport via ABC system
   H2O [cytosol] + ATP [cytosol] + Fe2+ [extracellular] -> ADP [cytosol] + Phosphate [cytosol] + H+ [cytosol] + Fe2+ [cytosol]
   Genes: 33960_._6_._peg_._77 or 33960_._6_._peg_._775

34. oligopeptide-transporting ATPase, EC 3.6.3.23, 3.A.1.5.-
   H2O [cytosol] + ATP [cytosol] + Gly-Met [extracellular] -> ADP [cytosol] + Phosphate [cytosol] + H+ [cytosol] + Gly-Met [cytosol]
   Genes: 33960_._6_._peg_._2405 or 33960_._6_._peg_._2407 or 33960_._6_._peg_._2406 or (33960_._6_._peg_._1085 or 33960_._6_._peg_._1159 or 33960_._6_._peg_._1632 or 33960_._6_._peg_._1633 or 33960_._6_._peg_._1851 or 33960_._6_._peg_._2409 or 33960_._6_._peg_._2410 or 33960_._6_._peg_._251 or 33960_._6_._peg_._2854 or 33960_._6_._peg_._394 or 33960_._6_._peg_._567 or 33960_._6_._peg_._876)

35. phosphate-transporting ATPase, EC 3.6.3.27, 3.A.1.7.-, 7.3.2.1
   H2O [cytosol] + ATP [cytosol] + Phosphate [extracellular] <-> ADP [cytosol] + 2 Phosphate [cytosol] + H+ [cytosol]
   Genes: (33960_._6_._peg_._1512 or 33960_._6_._peg_._1513 or 33960_._6_._peg_._1730 or 33960_._6_._peg_._1731) and (33960_._6_._peg_._1514 or 33960_._6_._peg_._1732) and (33960_._6_._peg_._1515 or 33960_._6_._peg_._1733) and (33960_._6_._peg_._1516 or 33960_._6_._peg_._1734)

36. nonpolar-amino-acid-transporting ATPase, EC 3.6.3.22
   H2O [cytosol] + ATP [cytosol] + L-Methionine [extracellular] -> ADP [cytosol] + Phosphate [cytosol] + L-Methionine [cytosol] + H+ [cytosol]
   Genes: (33960_._6_._peg_._2329 or 33960_._6_._peg_._3559) and (33960_._6_._peg_._2330 or 33960_._6_._peg_._3560)

37. cytochrome oxidase bo3 (ubiquinol-8: 2.5 protons)
   0.5 O2 [cytosol] + 2.5 H+ [cytosol] + Ubiquinol-8 [cytosol] -> H2O [cytosol] + 2.5 H+ [extracellular] + Ubiquinone-8 [cytosol]
   Genes: 33960_._6_._peg_._1866 and 33960_._6_._peg_._1867

38. Choline ABC transport
   H2O [cytosol] + ATP [cytosol] + Choline sulfate [extracellular] -> ADP [cytosol] + Phosphate [cytosol] + H+ [cytosol] + Choline sulfate [cytosol]
   Genes: 33960_._6_._peg_._1038

39. zinc transport via ABC system, EC 3.A.1.15.-, 7.2.2.s
   H2O [cytosol] + ATP [cytosol] + Zn2+ [extracellular] -> ADP [cytosol] + Phosphate [cytosol] + Zn2+ [cytosol] + H+ [cytosol]
   Genes: 33960_._6_._peg_._1058 or 33960_._6_._peg_._1680

40. choline transport via ABC system
   H2O [cytosol] + ATP [cytosol] + Choline [extracellular] -> ADP [cytosol] + Phosphate [cytosol] + H+ [cytosol] + Choline [cytosol]
   Genes: 33960_._6_._peg_._1038

41. oligopeptide-transporting ATPase, EC 3.6.3.23, 3.A.1.5.-
   H2O [cytosol] + ATP [cytosol] + ala-L-asp-L [extracellular] -> ADP [cytosol] + Phosphate [cytosol] + H+ [cytosol] + ala-L-asp-L [cytosol]
   Genes: 33960_._6_._peg_._2405 or 33960_._6_._peg_._2407 or 33960_._6_._peg_._2406 or (33960_._6_._peg_._1085 or 33960_._6_._peg_._1159 or 33960_._6_._peg_._1632 or 33960_._6_._peg_._1633 or 33960_._6_._peg_._1851 or 33960_._6_._peg_._2409 or 33960_._6_._peg_._2410 or 33960_._6_._peg_._251 or 33960_._6_._peg_._2854 or 33960_._6_._peg_._394 or 33960_._6_._peg_._567 or 33960_._6_._peg_._876)

42. Gly-Phe ABC transporters, EC 3.A.1.5.-
   H2O [cytosol] + ATP [cytosol] + Gly-Phe [extracellular] -> ADP [cytosol] + Phosphate [cytosol] + H+ [cytosol] + Gly-Phe [cytosol]
   Genes: 33960_._6_._peg_._2405 or 33960_._6_._peg_._2407 or 33960_._6_._peg_._2406 or (33960_._6_._peg_._1085 or 33960_._6_._peg_._1159 or 33960_._6_._peg_._1632 or 33960_._6_._peg_._1633 or 33960_._6_._peg_._1851 or 33960_._6_._peg_._2409 or 33960_._6_._peg_._2410 or 33960_._6_._peg_._251 or 33960_._6_._peg_._2854 or 33960_._6_._peg_._394 or 33960_._6_._peg_._567 or 33960_._6_._peg_._876)

43. D-serine transport via proton symport, EC 2.A.3.1.-
   H+ [extracellular] + D-Serine [extracellular] <-> H+ [cytosol] + D-Serine [cytosol]
   Genes: 33960_._6_._peg_._1093 or 33960_._6_._peg_._3501

44. SERt2, EC 2.A.42.-.-
   L-Serine [extracellular] + H+ [extracellular] <-> L-Serine [cytosol] + H+ [cytosol]
   Genes: 33960_._6_._peg_._1093 or 33960_._6_._peg_._3501

45. D-xylose transport in via proton symport
   H+ [extracellular] + Xylose [extracellular] <-> H+ [cytosol] + Xylose [cytosol]
   Genes: 33960_._6_._peg_._499 or (33960_._6_._peg_._3030 or 33960_._6_._peg_._3033 or 33960_._6_._peg_._318 or 33960_._6_._peg_._578 or 33960_._6_._peg_._923) or 33960_._6_._peg_._3638

46. D-methionine transport via ABC system, EC 7.4.2.j
   H2O [cytosol] + ATP [cytosol] + D-Methionine [extracellular] -> ADP [cytosol] + Phosphate [cytosol] + H+ [cytosol] + D-Methionine [cytosol]
   Genes: (33960_._6_._peg_._2329 or 33960_._6_._peg_._3559) and (33960_._6_._peg_._2330 or 33960_._6_._peg_._3560)

47. Aspartate-H+ symport
   L-Aspartate [extracellular] + H+ [extracellular] <-> L-Aspartate [cytosol] + H+ [cytosol]
   Genes: 33960_._6_._peg_._1359 or 33960_._6_._peg_._1555

48. Butyro-betaine ABC transport
   H2O [cytosol] + ATP [cytosol] + Butyro-betaine [extracellular] -> ADP [cytosol] + Phosphate [cytosol] + H+ [cytosol] + Butyro-betaine [cytosol]
   Genes: 33960_._6_._peg_._1900 and 33960_._6_._peg_._1901 and 33960_._6_._peg_._1901

49. Gly-Cys ABC transporters, EC 3.A.1.5.-
   H2O [cytosol] + ATP [cytosol] + Gly-Cys [extracellular] -> ADP [cytosol] + Phosphate [cytosol] + H+ [cytosol] + Gly-Cys [cytosol]
   Genes: 33960_._6_._peg_._2405 or 33960_._6_._peg_._2407 or 33960_._6_._peg_._2406 or (33960_._6_._peg_._1085 or 33960_._6_._peg_._1159 or 33960_._6_._peg_._1632 or 33960_._6_._peg_._1633 or 33960_._6_._peg_._1851 or 33960_._6_._peg_._2409 or 33960_._6_._peg_._2410 or 33960_._6_._peg_._251 or 33960_._6_._peg_._2854 or 33960_._6_._peg_._394 or 33960_._6_._peg_._567 or 33960_._6_._peg_._876)

50. Xanthine ion-coupled transport, EC 2.A.40.-.-
   H+ [extracellular] + XAN [extracellular] <-> H+ [cytosol] + XAN [cytosol]
   Genes: 33960_._6_._peg_._1542 or 33960_._6_._peg_._882 or 33960_._6_._peg_._930

51. oligopeptide-transporting ATPase, EC 3.6.3.23, 3.A.1.5.-
   H2O [cytosol] + ATP [cytosol] + Gly-Gln [extracellular] -> ADP [cytosol] + Phosphate [cytosol] + H+ [cytosol] + Gly-Gln [cytosol]
   Genes: 33960_._6_._peg_._2405 or 33960_._6_._peg_._2407 or 33960_._6_._peg_._2406 or (33960_._6_._peg_._1085 or 33960_._6_._peg_._1159 or 33960_._6_._peg_._1632 or 33960_._6_._peg_._1633 or 33960_._6_._peg_._1851 or 33960_._6_._peg_._2409 or 33960_._6_._peg_._2410 or 33960_._6_._peg_._251 or 33960_._6_._peg_._2854 or 33960_._6_._peg_._394 or 33960_._6_._peg_._567 or 33960_._6_._peg_._876)

52. allantoin transport in via proton symport
   H+ [extracellular] + Allantoin [extracellular] <-> H+ [cytosol] + Allantoin [cytosol]
   Genes: 33960_._6_._peg_._1363 or 33960_._6_._peg_._3042

53. riboflavin transport in via proton symport
   H+ [extracellular] + Riboflavin [extracellular] <-> H+ [cytosol] + Riboflavin [cytosol]
   Genes: 33960_._6_._peg_._2002

54. D-alanine transport via proton symport, EC 2.A.3.1.-
   H+ [extracellular] + D-Alanine [extracellular] <-> H+ [cytosol] + D-Alanine [cytosol]
   Genes: (33960_._6_._peg_._1093 or 33960_._6_._peg_._3501) or (33960_._6_._peg_._1093 or 33960_._6_._peg_._3501)

55. D-galactose transport in via proton symport
   H+ [extracellular] + Galactose [extracellular] <-> H+ [cytosol] + Galactose [cytosol]
   Genes: 33960_._6_._peg_._499 or 33960_._6_._peg_._3525

56. cytosine transport in via proton symport
   H+ [extracellular] + Cytosine [extracellular] <-> H+ [cytosol] + Cytosine [cytosol]
   Genes: 33960_._6_._peg_._1363 or 33960_._6_._peg_._3042

57. Na+/malate symporter
   L-Malate [extracellular] + Na+ [extracellular] <-> L-Malate [cytosol] + Na+ [cytosol]
   Genes: 33960_._6_._peg_._1006 or 33960_._6_._peg_._2909

58. Maltose permease MAL31, EC 2.A.56.-.-
   H+ [extracellular] + L-Malate [extracellular] <-> H+ [cytosol] + L-Malate [cytosol]
   Genes: 33960_._6_._peg_._1006 or 33960_._6_._peg_._2909

59. Thiamine transporter
   H+ [extracellular] + Thiamin [extracellular] <-> H+ [cytosol] + Thiamin [cytosol]
   Genes: 33960_._6_._peg_._1363 or 33960_._6_._peg_._3042

60. L-lysine reversible transport via proton symport
   L-Lysine [extracellular] + H+ [extracellular] <-> L-Lysine [cytosol] + H+ [cytosol]
   Genes: 33960_._6_._peg_._1077

61. Glycine betaine transport via ABC system, EC 3.A.1.12.-
   H2O [cytosol] + ATP [cytosol] + BET [extracellular] -> ADP [cytosol] + Phosphate [cytosol] + H+ [cytosol] + BET [cytosol]
   Genes: (33960_._6_._peg_._1900 and 33960_._6_._peg_._1901 and 33960_._6_._peg_._1901) or 33960_._6_._peg_._1900

62. Gly-Try ABC transporters, EC 3.A.1.5.-
   H2O [cytosol] + ATP [cytosol] + Gly-Tyr [extracellular] -> ADP [cytosol] + Phosphate [cytosol] + H+ [cytosol] + Gly-Tyr [cytosol]
   Genes: 33960_._6_._peg_._2405 or 33960_._6_._peg_._2407 or 33960_._6_._peg_._2406 or (33960_._6_._peg_._1085 or 33960_._6_._peg_._1159 or 33960_._6_._peg_._1632 or 33960_._6_._peg_._1633 or 33960_._6_._peg_._1851 or 33960_._6_._peg_._2409 or 33960_._6_._peg_._2410 or 33960_._6_._peg_._251 or 33960_._6_._peg_._2854 or 33960_._6_._peg_._394 or 33960_._6_._peg_._567 or 33960_._6_._peg_._876)

63. ATP phosphohydrolase (ferric-ion-transporting), EC 3.6.3.30, 7.2.2.e
   H2O [cytosol] + ATP [cytosol] + fe3 [extracellular] -> ADP [cytosol] + Phosphate [cytosol] + H+ [cytosol] + fe3 [cytosol]

64. Proton sodium antiport
   H+ [cytosol] + Na+ [extracellular] <-> H+ [extracellular] + Na+ [cytosol]
   Genes: (33960_._6_._peg_._1698 or 33960_._6_._peg_._2423) or (33960_._6_._peg_._2067 or 33960_._6_._peg_._2403 or 33960_._6_._peg_._2736) or (33960_._6_._peg_._2067 or 33960_._6_._peg_._2403 or 33960_._6_._peg_._2736)

65. manganese transport in via proton symport, EC 2.A.55.-.-
   Mn2+ [extracellular] + H+ [extracellular] -> Mn2+ [cytosol] + H+ [cytosol]
   Genes: 33960_._6_._peg_._150 or 33960_._6_._peg_._97

66. cobalt transport in/out via permease (no H+)
   Co2+ [cytosol] <-> Co2+ [extracellular]
   Genes: 33960_._6_._peg_._1290 or 33960_._6_._peg_._2057

67. arsenobetaine transport in via ABC system
   H2O [cytosol] + ATP [cytosol] + ARSENOBETAINE [extracellular] -> ADP [cytosol] + Phosphate [cytosol] + H+ [cytosol] + ARSENOBETAINE [cytosol]
   Genes: 33960_._6_._peg_._1900 and 33960_._6_._peg_._1901 and 33960_._6_._peg_._1901

68. L-methionine S-oxide transport via ABC system
   H2O [cytosol] + ATP [cytosol] + L-Methionine S-oxide [extracellular] -> ADP [cytosol] + Phosphate [cytosol] + H+ [cytosol] + L-Methionine S-oxide [cytosol]
   Genes: (33960_._6_._peg_._2329 or 33960_._6_._peg_._3559) and (33960_._6_._peg_._2330 or 33960_._6_._peg_._3560)

69. chlorideion transport out via diffusion
   Cl- [cytosol] <-> Cl- [extracellular]
   Genes: 33960_._6_._peg_._2494

70. Transport of a-ketoglutarate, extracellular, EC 2.A.1.6.-
   2-Oxoglutarate [extracellular] + H+ [extracellular] <-> 2-Oxoglutarate [cytosol] + H+ [cytosol]
   Genes: 33960_._6_._peg_._1006 or 33960_._6_._peg_._2909

71. Mercury (Hg+2) ABC transporter
   H2O [cytosol] + ATP [cytosol] + Hg2+ [cytosol] -> ADP [cytosol] + Phosphate [cytosol] + H+ [cytosol] + Hg2+ [extracellular]
   Genes: 33960_._6_._peg_._1208 or 33960_._6_._peg_._2537 or 33960_._6_._peg_._2588

72. oligopeptide-transporting ATPase, EC 3.6.3.23, 3.A.1.5.-
   H2O [cytosol] + ATP [cytosol] + Ala-Leu [extracellular] -> ADP [cytosol] + Phosphate [cytosol] + H+ [cytosol] + Ala-Leu [cytosol]
   Genes: 33960_._6_._peg_._2405 or 33960_._6_._peg_._2407 or 33960_._6_._peg_._2406 or (33960_._6_._peg_._1085 or 33960_._6_._peg_._1159 or 33960_._6_._peg_._1632 or 33960_._6_._peg_._1633 or 33960_._6_._peg_._1851 or 33960_._6_._peg_._2409 or 33960_._6_._peg_._2410 or 33960_._6_._peg_._251 or 33960_._6_._peg_._2854 or 33960_._6_._peg_._394 or 33960_._6_._peg_._567 or 33960_._6_._peg_._876)

73. oligopeptide-transporting ATPase, EC 3.6.3.23
   H2O [cytosol] + ATP [cytosol] + gly-asp-L [extracellular] -> ADP [cytosol] + Phosphate [cytosol] + H+ [cytosol] + gly-asp-L [cytosol]
   Genes: 33960_._6_._peg_._2405 or 33960_._6_._peg_._2407 or 33960_._6_._peg_._2406 or (33960_._6_._peg_._1085 or 33960_._6_._peg_._1159 or 33960_._6_._peg_._1632 or 33960_._6_._peg_._1633 or 33960_._6_._peg_._1851 or 33960_._6_._peg_._2409 or 33960_._6_._peg_._2410 or 33960_._6_._peg_._251 or 33960_._6_._peg_._2854 or 33960_._6_._peg_._394 or 33960_._6_._peg_._567 or 33960_._6_._peg_._876)

74. cytochrome oxidase bd (menaquinol-8: 2 protons)
   0.5 O2 [cytosol] + 2 H+ [cytosol] + Menaquinol 8 [cytosol] -> H2O [cytosol] + 2 H+ [extracellular] + Menaquinone 8 [cytosol]
   Genes: 33960_._6_._peg_._1866 or 33960_._6_._peg_._1867

75. Hypoxanthine ion-coupled transport
   H+ [extracellular] + HYXN [extracellular] <-> H+ [cytosol] + HYXN [cytosol]
   Genes: 33960_._6_._peg_._3245 or 33960_._6_._peg_._935

76. Crotono-betaine ABC transport
   H2O [cytosol] + ATP [cytosol] + crotonobetaine [extracellular] -> ADP [cytosol] + Phosphate [cytosol] + H+ [cytosol] + crotonobetaine [cytosol]
   Genes: 33960_._6_._peg_._1900 and 33960_._6_._peg_._1901 and 33960_._6_._peg_._1901

77. Dipeptide transport via ABC system (gly-pro-L), EC 3.A.1.5.-
   H2O [cytosol] + ATP [cytosol] + gly-pro-L [extracellular] -> ADP [cytosol] + Phosphate [cytosol] + H+ [cytosol] + gly-pro-L [cytosol]
   Genes: 33960_._6_._peg_._2405 or 33960_._6_._peg_._2407 or 33960_._6_._peg_._2406 or (33960_._6_._peg_._1085 or 33960_._6_._peg_._1159 or 33960_._6_._peg_._1632 or 33960_._6_._peg_._1633 or 33960_._6_._peg_._1851 or 33960_._6_._peg_._2409 or 33960_._6_._peg_._2410 or 33960_._6_._peg_._251 or 33960_._6_._peg_._2854 or 33960_._6_._peg_._394 or 33960_._6_._peg_._567 or 33960_._6_._peg_._876)

78. Gly-Leu ABC transporters, EC 3.A.1.5.-
   H2O [cytosol] + ATP [cytosol] + Gly-Leu [extracellular] -> ADP [cytosol] + Phosphate [cytosol] + H+ [cytosol] + Gly-Leu [cytosol]
   Genes: 33960_._6_._peg_._2405 or 33960_._6_._peg_._2407 or 33960_._6_._peg_._2406 or (33960_._6_._peg_._1085 or 33960_._6_._peg_._1159 or 33960_._6_._peg_._1632 or 33960_._6_._peg_._1633 or 33960_._6_._peg_._1851 or 33960_._6_._peg_._2409 or 33960_._6_._peg_._2410 or 33960_._6_._peg_._251 or 33960_._6_._peg_._2854 or 33960_._6_._peg_._394 or 33960_._6_._peg_._567 or 33960_._6_._peg_._876)

79. Biotin ABC transporter
   H2O [cytosol] + ATP [cytosol] + BIOT [extracellular] -> ADP [cytosol] + Phosphate [cytosol] + H+ [cytosol] + BIOT [cytosol]
   Genes: 33960_._6_._peg_._879

80. O2 transport via diffusion
   O2 [extracellular] <-> O2 [cytosol]

81. Dipeptide transport via ABC system (gly-glu)
   H2O [cytosol] + ATP [cytosol] + gly-glu-L [extracellular] -> ADP [cytosol] + Phosphate [cytosol] + H+ [cytosol] + gly-glu-L [cytosol]
   Genes: 33960_._6_._peg_._2405 or 33960_._6_._peg_._2407 or 33960_._6_._peg_._2406 or (33960_._6_._peg_._1085 or 33960_._6_._peg_._1159 or 33960_._6_._peg_._1632 or 33960_._6_._peg_._1633 or 33960_._6_._peg_._1851 or 33960_._6_._peg_._2409 or 33960_._6_._peg_._2410 or 33960_._6_._peg_._251 or 33960_._6_._peg_._2854 or 33960_._6_._peg_._394 or 33960_._6_._peg_._567 or 33960_._6_._peg_._876)

82. oligopeptide-transporting ATPase, EC 3.6.3.23, 3.A.1.5.-
   H2O [cytosol] + ATP [cytosol] + Ala-Gln [extracellular] -> ADP [cytosol] + Phosphate [cytosol] + H+ [cytosol] + Ala-Gln [cytosol]
   Genes: 33960_._6_._peg_._2405 or 33960_._6_._peg_._2407 or 33960_._6_._peg_._2406 or (33960_._6_._peg_._1085 or 33960_._6_._peg_._1159 or 33960_._6_._peg_._1632 or 33960_._6_._peg_._1633 or 33960_._6_._peg_._1851 or 33960_._6_._peg_._2409 or 33960_._6_._peg_._2410 or 33960_._6_._peg_._251 or 33960_._6_._peg_._2854 or 33960_._6_._peg_._394 or 33960_._6_._peg_._567 or 33960_._6_._peg_._876)

83. Uracil permease, EC 2.A.40.-.-
   H+ [extracellular] + Uracil [extracellular] <-> H+ [cytosol] + Uracil [cytosol]
   Genes: (33960_._6_._peg_._1363 or 33960_._6_._peg_._3042) or 33960_._6_._peg_._3041

84. ATP phosphohydrolase (polar-amino-acid-importing), EC 3.6.3.21, 7.4.2.1
   H2O [cytosol] + ATP [cytosol] + L-Glutamine [extracellular] -> ADP [cytosol] + Phosphate [cytosol] + L-Glutamine [cytosol] + H+ [cytosol]
   Genes: 33960_._6_._peg_._2415

85. Dipeptide transport via ABC system (met-ala), EC 3.A.1.5.-
   H2O [cytosol] + ATP [cytosol] + met-L-ala-L [extracellular] -> ADP [cytosol] + Phosphate [cytosol] + H+ [cytosol] + met-L-ala-L [cytosol]
   Genes: 33960_._6_._peg_._2405 or 33960_._6_._peg_._2407 or 33960_._6_._peg_._2406 or (33960_._6_._peg_._1085 or 33960_._6_._peg_._1159 or 33960_._6_._peg_._1632 or 33960_._6_._peg_._1633 or 33960_._6_._peg_._1851 or 33960_._6_._peg_._2409 or 33960_._6_._peg_._2410 or 33960_._6_._peg_._251 or 33960_._6_._peg_._2854 or 33960_._6_._peg_._394 or 33960_._6_._peg_._567 or 33960_._6_._peg_._876)

86. Dipeptide transport via ABC system (gly-asn), EC 3.A.1.5.-
   H2O [cytosol] + ATP [cytosol] + gly-asn-L [extracellular] -> ADP [cytosol] + Phosphate [cytosol] + H+ [cytosol] + gly-asn-L [cytosol]
   Genes: 33960_._6_._peg_._2405 or 33960_._6_._peg_._2407 or 33960_._6_._peg_._2406 or (33960_._6_._peg_._1085 or 33960_._6_._peg_._1159 or 33960_._6_._peg_._1632 or 33960_._6_._peg_._1633 or 33960_._6_._peg_._1851 or 33960_._6_._peg_._2409 or 33960_._6_._peg_._2410 or 33960_._6_._peg_._251 or 33960_._6_._peg_._2854 or 33960_._6_._peg_._394 or 33960_._6_._peg_._567 or 33960_._6_._peg_._876)

87. Potassium uptake, EC 1.A.1.-.-
   K+ [extracellular] <-> K+ [cytosol]
   Genes: 33960_._6_._peg_._1957

88. Lactose transport via proton symport
   H+ [extracellular] + LACT [extracellular] <-> H+ [cytosol] + LACT [cytosol]
   Genes: 33960_._6_._peg_._3547

89. oligopeptide-transporting ATPase, EC 3.6.3.23, 3.A.1.5.-
   H2O [cytosol] + ATP [cytosol] + Ala-His [extracellular] -> ADP [cytosol] + Phosphate [cytosol] + H+ [cytosol] + Ala-His [cytosol]
   Genes: 33960_._6_._peg_._2405 or 33960_._6_._peg_._2407 or 33960_._6_._peg_._2406 or (33960_._6_._peg_._1085 or 33960_._6_._peg_._1159 or 33960_._6_._peg_._1632 or 33960_._6_._peg_._1633 or 33960_._6_._peg_._1851 or 33960_._6_._peg_._2409 or 33960_._6_._peg_._2410 or 33960_._6_._peg_._251 or 33960_._6_._peg_._2854 or 33960_._6_._peg_._394 or 33960_._6_._peg_._567 or 33960_._6_._peg_._876)

90. thiamine transport via ABC system, EC 7.6.2.p
   H2O [cytosol] + ATP [cytosol] + Thiamin [extracellular] -> ADP [cytosol] + Phosphate [cytosol] + H+ [cytosol] + Thiamin [cytosol]
   Genes: 33960_._6_._peg_._2469 and 33960_._6_._peg_._2470

91. CO2 transporter via diffusion
   CO2 [extracellular] <-> CO2 [cytosol]

92. Heme transport via ABC system
   H2O [cytosol] + ATP [cytosol] + Heme [extracellular] -> ADP [cytosol] + Phosphate [cytosol] + Heme [cytosol] + H+ [cytosol]

93. folate transport via proton simport
   H+ [extracellular] + Folate [extracellular] -> H+ [cytosol] + Folate [cytosol]

94. Menaquinone transport
   Menaquinone 7 [extracellular] -> Menaquinone 7 [cytosol]

95. NMN permease
   Nicotinamide ribonucleotide [extracellular] -> Nicotinamide ribonucleotide [cytosol]

96. Octadecanoate transport via proton symport
   H+ [extracellular] + ocdca [extracellular] -> H+ [cytosol] + ocdca [cytosol]

97. CoA transporter
   CoA [extracellular] -> CoA [cytosol]

98. spermidine transport via ABC system, EC 3.6.3.31
   H2O [cytosol] + ATP [cytosol] + Spermidine [extracellular] -> ADP [cytosol] + Phosphate [cytosol] + H+ [cytosol] + Spermidine [cytosol]

99. calcium transport in/out via proton antiporter, EC 2.A.19.-.-
   Ca2+ [extracellular] + H+ [cytosol] -> Ca2+ [cytosol] + H+ [extracellular]

100. Branched chain amino acid:H+ symporter (Isoleucine)
   H+ [extracellular] + L-Isoleucine [extracellular] -> H+ [cytosol] + L-Isoleucine [cytosol]

101. sulfate transport in via proton symport, EC 2.A.53.-.-
   Sulfate [extracellular] + H+ [extracellular] -> Sulfate [cytosol] + H+ [cytosol]

102. L-tryptophan transport in via proton symport, EC 2.A.3.1.-
   L-Tryptophan [extracellular] + H+ [extracellular] -> L-Tryptophan [cytosol] + H+ [cytosol]

103. Copper transport via ABC system
   H2O [cytosol] + ATP [cytosol] + Cu2+ [extracellular] -> ADP [cytosol] + Phosphate [cytosol] + Cu2+ [cytosol] + H+ [cytosol]
   Genes: 33960_._6_._peg_._1208 or 33960_._6_._peg_._2537 or 33960_._6_._peg_._2588

104. Copper-transporting ATPase, EC 3.6.3.-, 3.6.3.4, 3.A.3.-.-
   H2O [cytosol] + ATP [cytosol] + Cu2+ [cytosol] -> ADP [cytosol] + Phosphate [cytosol] + Cu2+ [extracellular] + H+ [cytosol]
   Genes: 33960_._6_._peg_._1208 or 33960_._6_._peg_._2537 or 33960_._6_._peg_._2588

105. Mg2+-importing ATPase, EC 3.6.3.2, 7.2.2.m
   H2O [cytosol] + ATP [cytosol] + Mg [extracellular] -> ADP [cytosol] + Phosphate [cytosol] + H+ [cytosol] + Mg [cytosol]

106. magnesium transport in/out via permease (no H+), EC 1.A.35.-.-
   Mg [cytosol] <-> Mg [extracellular]
   Genes: 33960_._6_._peg_._1290 or 33960_._6_._peg_._2057

Genes: 33960_._6_._peg_._1866, 33960_._6_._peg_._2329, 33960_._6_._peg_._3559, 33960_._6_._peg_._2330, 33960_._6_._peg_._3560, 33960_._6_._peg_._1208, 33960_._6_._peg_._2537, 33960_._6_._peg_._2588, 33960_._6_._peg_._1093, 33960_._6_._peg_._3501, 33960_._6_._peg_._2405, 33960_._6_._peg_._2407, 33960_._6_._peg_._2406, 33960_._6_._peg_._1085, 33960_._6_._peg_._1159, 33960_._6_._peg_._1632, 33960_._6_._peg_._1633, 33960_._6_._peg_._1851, 33960_._6_._peg_._2409, 33960_._6_._peg_._2410, 33960_._6_._peg_._251, 33960_._6_._peg_._2854, 33960_._6_._peg_._394, 33960_._6_._peg_._567, 33960_._6_._peg_._876, 33960_._6_._peg_._1927, 33960_._6_._peg_._1014, 33960_._6_._peg_._1013, 33960_._6_._peg_._519, 33960_._6_._peg_._2373, 33960_._6_._peg_._2374, 33960_._6_._peg_._2372, 33960_._6_._peg_._499, 33960_._6_._peg_._1544, 33960_._6_._peg_._1885, 33960_._6_._peg_._70, 33960_._6_._peg_._2148, 33960_._6_._peg_._1150, 33960_._6_._peg_._783, 33960_._6_._peg_._788, 33960_._6_._peg_._997, 33960_._6_._peg_._1848, 33960_._6_._peg_._3427, 33960_._6_._peg_._517, 33960_._6_._peg_._77, 33960_._6_._peg_._775, 33960_._6_._peg_._1512, 33960_._6_._peg_._1513, 33960_._6_._peg_._1730, 33960_._6_._peg_._1731, 33960_._6_._peg_._1514, 33960_._6_._peg_._1732, 33960_._6_._peg_._1515, 33960_._6_._peg_._1733, 33960_._6_._peg_._1516, 33960_._6_._peg_._1734, 33960_._6_._peg_._1867, 33960_._6_._peg_._1038, 33960_._6_._peg_._1058, 33960_._6_._peg_._1680, 33960_._6_._peg_._2655, 33960_._6_._peg_._3030, 33960_._6_._peg_._3033, 33960_._6_._peg_._318, 33960_._6_._peg_._578, 33960_._6_._peg_._923, 33960_._6_._peg_._3638, 33960_._6_._peg_._1359, 33960_._6_._peg_._1555, 33960_._6_._peg_._1900, 33960_._6_._peg_._1901, 33960_._6_._peg_._1542, 33960_._6_._peg_._882, 33960_._6_._peg_._930, 33960_._6_._peg_._1363, 33960_._6_._peg_._3042, 33960_._6_._peg_._2002, 33960_._6_._peg_._3525, 33960_._6_._peg_._1006, 33960_._6_._peg_._2909, 33960_._6_._peg_._1799, 33960_._6_._peg_._1801, 33960_._6_._peg_._1802, 33960_._6_._peg_._1800, 33960_._6_._peg_._1077, 33960_._6_._peg_._1698, 33960_._6_._peg_._2423, 33960_._6_._peg_._2067, 33960_._6_._peg_._2403, 33960_._6_._peg_._2736, 33960_._6_._peg_._150, 33960_._6_._peg_._97, 33960_._6_._peg_._1290, 33960_._6_._peg_._2057, 33960_._6_._peg_._2494, 33960_._6_._peg_._3245, 33960_._6_._peg_._935, 33960_._6_._peg_._879, 33960_._6_._peg_._3041, 33960_._6_._peg_._2415, 33960_._6_._peg_._1957, 33960_._6_._peg_._3547, 33960_._6_._peg_._2469, 33960_._6_._peg_._2470